One subsystem of AGORA2 Propionibacterium avidum 44067, a genome-scale metabolic model of Propionibacterium avidum 44067, version 2.01: 14 reactions and 14 genes.
Reactions are grouped by the subsystem they have in other AGORA2 strains.

1. Hexosaminidase, EC 3.2.1.52
   N,N-diacetylchitobiose + H2O ⇌ 2 N-acetyl-D-glucosamine  (cytoplasm)
   Genes: g.30858.CDS.2131

2. N-acetylmannosamine 6-phosphate epimerase, EC 5.1.3.9
   N-acetyl-D-mannosamine 6-phosphate(2-) ⇌ N-acetyl-D-glucosamine 6-phosphate(2-)  (cytoplasm)
   Genes: g.30858.CDS.202 or g.30858.CDS.1442

3. N-Acetylglucosamine-6-Phosphate Deacetylase, EC 3.5.1.25
   N-acetyl-D-glucosamine 6-phosphate(2-) + H2O → Acetate + D-Glucosamine 6-phosphate  (cytoplasm)
   Genes: g.30858.CDS.1348

4. Glucosamine-6-Phosphate Deaminase, EC 3.5.99.6
   D-Glucosamine 6-phosphate + H2O → D-Fructose 6-phosphate + Ammonium  (cytoplasm)
   Genes: g.30858.CDS.1165

5. Glutamine-Fructose-6-Phosphate Transaminase, EC 2.6.1.16
   D-Fructose 6-phosphate + L-glutamine → D-Glucosamine 6-phosphate + L-glutamate  (cytoplasm)
   Genes: 1170318.3.407.peg

6. CDPglucose 4,6-hydro-lyase, EC 4.2.1.45
   CDPglucose → CDP-4-dehydro-6-deoxy-D-glucose + H2O  (cytoplasm)
   Genes: g.30858.CDS.367

7. UDP-N-Acetylglucosamine Diphosphorylase, EC 2.7.7.23
   N-Acetyl-D-glucosamine 1-phosphate + H+ + UTP → Diphosphate + UDP-N-acetyl-alpha-D-glucosamine(2-)  (cytoplasm)
   Genes: 1170318.3.1321_5_4.peg or 1170318.3.1666_5_4.peg

8. UDP-N-acetylglucosamine 2-epimerase, EC 5.1.3.14
   UDP-N-acetyl-alpha-D-glucosamine(2-) ⇌ UDP-N-acetyl-D-mannosamine  (cytoplasm)
   Genes: g.30858.CDS.2048

9. beta-1,4-N-acetylmannosaminyltransferase, EC 2.4.1.187
   UDP-N-acetyl-D-mannosamine + Undecaprenyl diphospho N-acetyl-glucosamine ⇌ N-Acetyl-beta-D-mannosaminyl-1,4-N-acetyl-D- glucosaminyldiphosphoundecaprenol + H+ + UDP  (cytoplasm)

10. UDP-N-acetyl-D-glucosamine 2-epimerase (Hydrolysis), EC 3.2.1.183, 5.1.3.14, 5.1.3.7
   H2O + UDP-N-acetyl-alpha-D-glucosamine(2-) ⇌ N-acetyl-D-mannosamine + H+ + UDP  (cytoplasm)
   Genes: g.30858.CDS.2048

11. N-acetylneuraminate synthase, EC 2.5.1.56, 4.1.3.19
   N-acetyl-D-mannosamine + H2O + Phosphoenolpyruvate → N-acetylneuraminate + phosphate  (cytoplasm)
   Genes: g.30858.CDS.1088

12. CMP Sialic Acid Synthase, EC 2.7.7.43
   N-acetylneuraminate + CTP → CMP-N-acetyl-beta-neuraminate(2-) + Diphosphate  (cytoplasm)
   Genes: g.30858.CDS.1246

13. UDP-N-Acetylglucosamine 4-Epimerase, EC 5.1.3.7
   UDP-N-acetyl-alpha-D-glucosamine(2-) ⇌ UDP-N-acetyl-D-galactosamine(2-)  (cytoplasm)
   Genes: g.30858.CDS.2200

14. UDP-N-acetylglucosamine 1-carboxyvinyltransferase (EC 2.5.1.7)
   Phosphoenolpyruvate + UDP-N-acetyl-alpha-D-glucosamine(2-) ⇌ phosphate + UDP-N-acetyl-3-O-(1-carboxyvinyl)-D-glucosamine  (cytoplasm)
   Genes: g.30858.CDS.691

Genes: g.30858.CDS.1088, g.30858.CDS.1348, g.30858.CDS.2131, g.30858.CDS.202, g.30858.CDS.1442, g.30858.CDS.367, g.30858.CDS.1246, g.30858.CDS.1165, 1170318.3.407.peg, g.30858.CDS.2048, g.30858.CDS.2200, g.30858.CDS.691, 1170318.3.1321_5_4.peg, 1170318.3.1666_5_4.peg

Subsystem: Aminosugar metabolism